# Lysine degradation - Sphingopyxis sp. FD7
KEGG pathway spfd00310
Organism: Sphingopyxis sp. FD7 (Prokaryotes > Bacteria > Alphaproteobacteria > Sphingopyxis)
Genes are placed on KEGG's reference pathway by orthology. The organism may not use every step.
Only part of this genome's gene assignments is listed here.
Class: Metabolism > Amino acid metabolism

## Reactions
* 5-Oxopentanoate <=> Glutarate. 5-Oxopentanoate + NAD+ + H2O <=> Glutarate + NADH + H+ (R02401, EC 1.2.1.20). Catalysed by succinate-semialdehyde dehydrogenase / glutarate-semialdehyde dehydrogenase: SPYCA_2818.
* Glutarate => Glutaryl-CoA. Glutarate + Succinyl-CoA <=> Glutaryl-CoA + Succinate (R13035, EC 2.8.3.-). Catalysed by glutaryl-CoA transferase: SPYCA_3060.
* Glutaryl-CoA => Crotonoyl-CoA. Glutaryl-CoA + Electron-transferring flavoprotein <=> Crotonoyl-CoA + Reduced electron-transferring flavoprotein + CO2 (R02488, EC 1.3.8.6). Catalysed by glutaryl-CoA dehydrogenase: SPYCA_3061.
* Crotonoyl-CoA => (S)-3-Hydroxybutanoyl-CoA. (S)-3-Hydroxybutanoyl-CoA <=> Crotonoyl-CoA + H2O (R03026, EC 4.2.1.17). Catalysed by enoyl-CoA hydratase: SPYCA_2591.
* L-2-Aminoadipate 6-semialdehyde <=> L-2-Aminoadipate (R13037). Catalysed by L-aminoadipate-semialdehyde dehydrogenase: SPYCA_1986.
* [Dihydrolipoyllysine-residue succinyltransferase] S-glutaryldihydrolipoyllysine => Glutaryl-CoA. Glutaryl-CoA + Enzyme N6-(dihydrolipoyl)lysine <=> CoA + [Dihydrolipoyllysine-residue succinyltransferase] S-glutaryldihydrolipoyllysine (R02571, EC 2.3.1.61). Catalysed by 2-oxoglutarate dehydrogenase E2 component (dihydrolipoamide succinyltransferase): SPYCA_0115.
* 4-Trimethylammoniobutanal => 4-Trimethylammoniobutanoate. 4-Trimethylammoniobutanal + NAD+ + H2O <=> 4-Trimethylammoniobutanoate + NADH + H+ (R03283, EC 1.2.1.3). Catalysed by aldehyde dehydrogenase (NAD+): SPYCA_0211.
